Model Exported from COBRA Toolbox (emilpaulitz/PCM): Inositol phosphate metabolism
Organism: Arabidopsis thaliana
4 reactions and 5 genes.

1. D-glyceraldehyde-3-phosphate aldose-ketose-isomerase (R01015), EC 5.3.1.1
   Glyceraldehyde 3-phosphate ⇌ Dihydroxyacetone phosphate  (chloroplast)
   Genes: GH714_030890 or GH714_031114 or lcl_JAAGAX010000002.1_prot_KAF2322796.1_1467
   Rhea 18585, 18586; KEGG R01015; MetaNetX MNXR146574

2. 1D-myo-inositol-3-phosphate lyase (isomerizing) (R07324), EC 5.5.1.4
   D-Glucose 6-phosphate → 1D-myo-Inositol 3-phosphate  (chloroplast)
   Rhea 10716, 10717; KEGG R07324; MetaNetX MNXR195410

3. 1D-myo-inositol 3-phosphate phosphohydrolase (R01187), EC 3.1.3.25
   H2O, water + 1D-myo-Inositol 3-phosphate → Orthophosphate + 2 H+, proton + myo-Inositol  (chloroplast)
   Genes: IMPL1 [At1g31190] or IMPL2 [At4g39120]
   Rhea 30739, 30740; KEGG R01187; MetaNetX MNXR195409
   Note: Imported from aragem model, gpr from Uniprot

4. ATP:1D-myo-inositol 3-phosphotransferase; (R07279), EC 2.7.1.64
   Adenosine 5-triphosphate + H+, proton + myo-Inositol → Adenosine 5-diphosphate + 1D-myo-Inositol 3-phosphate  (chloroplast)
   Genes: unknown gene
   Rhea 21804, 21805; KEGG R07279; MetaNetX MNXR110962
   Note: Evidence and GPR from Uniprot or BRENDA

Genes: GH714_030890, GH714_031114, lcl_JAAGAX010000002.1_prot_KAF2322796.1_1467, IMPL1, IMPL2